Bifidobacterium longum NCC2705 SEED model (ModelSEED/ProjectNotebooks), a genome-scale metabolic model of Bifidobacterium longum NCC2705: subsystems with one or two reactions

1. myo-Inositol 4-phosphate phosphahydrolase, EC 3.1.3.25
   H2O + Inositol 4-phosphate → Phosphate + H+ + L-Inositol  (cytosol)
   Genes: peg.1710
2. 1D-myo-Inositol 3-phosphate phosphahydrolase, EC 3.1.3.25
   H2O + Inositol 3-phosphate → Phosphate + H+ + L-Inositol  (cytosol)
   Genes: peg.1710
Subsystem: Inositol catabolism

1. L-Threonine acetaldehyde-lyase, EC 4.1.2.5
   L-Threonine ⇌ Glycine + Acetaldehyde  (cytosol)
   Genes: peg.1042
Subsystem: Threonine degradation

1. ATP:D-xylulose 5-phosphotransferase, EC 2.7.1.17
   ATP + D-Lyxulose ⇌ ADP + D-Xylulose5-phosphate  (cytosol)
   Genes: (peg.1225) or (peg.1624)
Subsystem: Ribitol, Xylitol, Arabitol, Mannitol and Sorbitol utilization

1. Undecaprenyl-diphosphate phosphohydrolase, EC 3.6.1.27
   H2O + Bactoprenyl diphosphate → Phosphate + H+ + Undecaprenylphosphate  (cytosol)
   Genes: peg.670
2. CTP:sn-glycerol-3-phosphate cytidylyltransferase, EC 2.7.7.39
   CTP + Glycerol-3-phosphate ⇌ PPi + CDPglycerol  (cytosol)
   Genes: peg.196
Subsystem: Teichoic and lipoteichoic acids biosynthesis

1. L-serine ammonia-lyase, EC 4.3.1.17
   L-Serine → NH3 + Pyruvate  (cytosol)
   Genes: peg.956
Subsystem: Pyruvate Alanine Serine Interconversions

1. L-Valine:2-oxoglutarate aminotransferase, EC 2.6.1.6
   2-Oxoglutarate + L-Valine ⇌ L-Glutamate + 3-Methyl-2-oxobutanoate  (cytosol)
   Genes: peg.796
2. L-Alanine racemase, EC 5.1.1.1
   L-Alanine ⇌ D-Alanine  (cytosol)
   Genes: peg.1085
Subsystem: Alanine biosynthesis

1. Palmitate:CoA ligase (AMP-forming), EC 6.2.1.3
   ATP + CoA + H+ + Palmitate → PPi + AMP + Palmitoyl-CoA  (cytosol)
   Genes: (peg.1427) or (peg.1662) or (peg.240) or (peg.802)
Subsystem: n-Phenylalkanoic acid degradation

1. rxn03394, EC 1.14.13.-
   NADPH + O2 + H+ + 2-Octaprenylphenol → H2O + NADP + 2-Octaprenyl-6-hydroxyphenol  (cytosol)
   Genes: peg.397
Subsystem: Ubiquinone Biosynthesis

1. L-Isoleucine:2-oxoglutarate aminotransferase, EC 2.6.1.42
   2-Oxoglutarate + L-Isoleucine ⇌ L-Glutamate + 3MOP  (cytosol)
   Genes: peg.796
Subsystem: Isoleucine degradation

1. ATP:alpha-D-glucose-1-phosphate adenyltransferase, EC 2.7.7.27
   ATP + Glucose-1-phosphate ⇌ PPi + ADPglucose  (cytosol)
   Genes: peg.810
2. UTP:alpha-D-glucose-1-phosphate uridylyltransferase, EC 2.7.7.9
   UTP + Glucose-1-phosphate ⇌ PPi + UDP-glucose  (cytosol)
   Genes: peg.687
Subsystem: Sucrose Metabolism

1. UDP-N-acetylmuramoyl-L-alanyl-D-glutamate:meso-2,6-, EC 6.3.2.13
   ATP + meso-2,6-Diaminopimelate + UDP-N-acetylmuramoyl-L-alanyl-D-glutamate → ADP + Phosphate + H+ + UDP-N-acetylmuramoyl-L-alanyl-D-gamma-glutamyl-meso-2-6-diaminopimelate  (cytosol)
   Genes: peg.1287
Subsystem: Methicillin resistance in Staphylococci

1. ATP:riboflavin 5'-phosphotransferase, EC 2.7.1.26
   ATP + Riboflavin ⇌ ADP + FMN  (cytosol)
   Genes: peg.1538
2. ATP:FMN adenylyltransferase, EC 2.7.7.2
   ATP + FMN → PPi + FAD  (cytosol)
   Genes: peg.1538
Subsystem: Riboflavin, FMN and FAD metabolism

1. ATP:D-ribose 5-phosphotransferase, EC 2.7.1.15
   ATP + D-Ribose ⇌ ADP + ribose-5-phosphate  (cytosol)
   Genes: (peg.1359) or (peg.1686)
2. D-Ribose-5-phosphate ketol-isomerase, EC 5.3.1.6
   ribose-5-phosphate ⇌ D-Ribulose5-phosphate  (cytosol)
   Genes: peg.1542
Subsystem: D-ribose utilization

1. D-Xylose ketol-isomerase, EC 5.3.1.5
   Xylose ⇌ D-Lyxulose  (cytosol)
   Genes: peg.1621
Subsystem: Xylose utilization

1. Dimethylallyl-diphosphate:isopentenyl-diphosphate, EC 2.5.1.1
   Isopentenyldiphosphate + DMAPP → PPi + Geranyldiphosphate  (cytosol)
   Genes: peg.1354
2. Geranyl-diphosphate:isopentenyl-diphosphate geranyltrans-transferase, EC 2.5.1.1
   Isopentenyldiphosphate + Geranyldiphosphate → PPi + Farnesyldiphosphate  (cytosol)
   Genes: peg.1354
Subsystem: Carotenoids

1. UDP-D-galactopyranose furanomutase, EC 5.4.99.9
   UDP-galactose ⇌ UDP-D-galacto-1,4-furanose  (cytosol)
   Genes: peg.1177
Subsystem: LOS core oligosaccharide biosynthesis

1. ATP:acetate phosphotransferase, EC 2.7.2.1
   ATP + H+ + Propionate ⇌ ADP + Propionyl phosphate  (cytosol)
   Genes: peg.910
2. Acetyl-CoA:formate C-acetyltransferase, EC 2.3.1.54
   CoA + 2-Oxobutyrate ⇌ Formate + Propionyl-CoA  (cytosol)
   Genes: peg.894
Subsystem: Threonine anaerobic catabolism gene cluster

1. ATP:pyruvate O2-phosphotransferase, EC 2.7.1.40
   ATP + Pyruvate ⇌ ADP + Phosphoenolpyruvate  (cytosol)
   Genes: peg.927
Subsystem: Pyruvate metabolism I: anaplerotic reactions, PEP

1. UDPglucose 4-epimerase, EC 5.1.3.2
   UDP-glucose ⇌ UDP-galactose  (cytosol)
   Genes: (peg.1562) or (peg.1589)
Subsystem: N-linked Glycosylation in Bacteria

1. L-Arabinose ketol-isomerase, EC 5.3.1.4
   L-Arabinose ⇌ L-Ribulose  (cytosol)
   Genes: peg.246
2. ATP:L-ribulose 5-phosphotransferase, EC 2.7.1.16
   ATP + L-Ribulose ⇌ ADP + L-ribulose-5-phosphate  (cytosol)
   Genes: peg.248
Subsystem: L-Arabinose utilization

1. 2-succinyl-5-enolpyruvyl-6-hydroxy-3-cyclohexene-1-carboxylate, EC 2.2.1.9
   2-Oxoglutarate + H+ + Isochorismate → CO2 + 2-Succinyl-5-enolpyruvyl-6-hydroxy-3-cyclohexene-1-carboxylate  (cytosol)
   Genes: peg.210
2. rxn04673, EC 2.5.1.-
   1-4-Dihydroxy-2-naphthoate + Phytyl diphosphate → CO2 + PPi + H+ + Demethylphylloquinone  (cytosol)
   Genes: peg.1572
Subsystem: Menaquinone and Phylloquinone Biosynthesis

1. Propane-1,2-diol:NAD+ oxidoreductase, EC 1.1.1.77
   NAD + 1,2-Propanediol ⇌ NADH + H+ + L-Lactaldehyde  (cytosol)
   Genes: peg.1591
Subsystem: L-fucose utilization

1. myo-Inositol 1-phosphate phosphahydrolase, EC 3.1.3.25
   H2O + Inositol 1-phosphate → Phosphate + H+ + L-Inositol  (cytosol)
   Genes: peg.1710
Subsystem: Di-Inositol-Phosphate biosynthesis

1. L-Histidine ammonia-lyase, EC 4.3.1.3
   L-Histidine → NH3 + Urocanate  (cytosol)
   Genes: peg.1181
Subsystem: Histidine Degradation

1. Methylthioadenosine methylthioribohydrolase, EC 3.2.2.9
   H2O + 5-Methylthioadenosine ⇌ Adenine + 5-Methylthio-D-ribose  (cytosol)
   Genes: peg.291
Subsystem: Polyamine Metabolism

1. alpha-D-Glucoside glucohydrolase, EC 3.2.1.20
   H2O + Melibiose ⇌ D-Glucose + Galactose  (cytosol)
   Genes: peg.1443
Subsystem: Fructooligosaccharides(FOS) and Raffinose Utilization

1. Acetyl-CoA:carbon-dioxide ligase (ADP-forming), EC 6.4.1.2
   Acetyl-CoA + Carboxybiotin-carboxyl-carrier protein ⇌ Malonyl-CoA + Holo-[carboxylase]  (cytosol)
   Genes: peg.1459
2. biotin-carboxyl-carrier-protein:carbon-dioxide ligase (ADP-forming), EC 6.3.4.14
   ATP + H2CO3 + Holo-[carboxylase] ⇌ ADP + Phosphate + H+ + Carboxybiotin-carboxyl-carrier protein  (cytosol)
   Genes: peg.1456 and peg.1458
Subsystem: Fatty Acid Biosynthesis FASII

1. L-Leucine:2-oxoglutarate aminotransferase, EC 2.6.1.6
   2-Oxoglutarate + L-Leucine ⇌ L-Glutamate + 4MOP  (cytosol)
   Genes: peg.796
Subsystem: Leucine Degradation and HMG-CoA Metabolism

1. Prephenate hydro-lyase (decarboxylating), EC 4.2.1.51
   H+ + Prephenate → H2O + CO2 + Phenylpyruvate  (cytosol)
   Genes: peg.1313
Subsystem: Phenylalanine synthesis

1. ATP:(R)-glycerate 3-phosphotransferase, EC 2.7.1.31
   ATP + Glycerate ⇌ ADP + 3-Phosphoglycerate  (cytosol)
   Genes: peg.789
2. Glycerol:NAD+ oxidoreductase, EC 1.1.1.1
   NAD + Glycerol ⇌ NADH + H+ + D-Glyceraldehyde  (cytosol)
   Genes: peg.1497
Subsystem: Glycerolipid and Glycerophospholipid Metabolism in Bacteria

1. ATP:D-Gluconate 6-phosphotransferase, EC 2.7.1.12
   ATP + GLCN ⇌ ADP + 6-Phospho-D-gluconate  (cytosol)
   Genes: peg.574
Subsystem: D-gluconate and ketogluconates metabolism

1. Acetyl-CoA:formate C-acetyltransferase, EC 2.3.1.54
   Acetyl-CoA + Formate ⇌ CoA + Pyruvate  (cytosol)
   Genes: peg.894
Subsystem: Butanol Biosynthesis

1. 5-Formyltetrahydrofolate cyclo-ligase (ADP-forming), EC 6.3.3.2
   ATP + 5-Formyltetrahydrofolate → ADP + Phosphate + 5-10-Methenyltetrahydrofolate  (cytosol)
   Genes: peg.1477
Subsystem: One-carbon metabolism by tetrahydropterines

1. Acetyl phosphate phosphohydrolase, EC 3.6.1.7
   H2O + Acetylphosphate → Phosphate + Acetate + 2 H+  (cytosol)
   Genes: peg.1226
Subsystem: Pyruvate metabolism II: acetyl-CoA, acetogenesis from pyruvate

1. dihydrolipoylprotein:NAD+ oxidoreductase, EC 1.8.1.4
   NAD + Dihydrolipolprotein ⇌ NADH + H+ + Lipoylprotein  (cytosol)
   Genes: (peg.1013) or (peg.1159)
Subsystem: Glycine cleavage system

1. L-ribulose-5-phosphate 4-epimerase, EC 5.1.3.4
   L-ribulose-5-phosphate ⇌ D-Xylulose5-phosphate  (cytosol)
   Genes: peg.247
Subsystem: L-ascorbate utilization (and related gene clusters)

1. N-Acetyl-D-glucosamine-6-phosphate amidohydrolase, EC 3.5.1.25
   H2O + N-Acetyl-D-glucosamine 6-phosphate ⇌ Acetate + D-Glucosamine phosphate  (cytosol)
   Genes: peg.1275
Subsystem: Chitin and N-acetylglucosamine utilization

1. Sedoheptulose 1,7-bisphosphate D-glyceraldehyde-3-phosphate-lyase, EC 4.1.2.13
   Sedoheptulose 1,7-bisphosphate ⇌ Glycerone-phosphate + D-Erythrose4-phosphate  (cytosol)
   Genes: peg.505
Subsystem: Calvin-Benson cycle

1. acetyl-CoA:phosphate acetyltransferase, EC 2.3.1.8
   Phosphate + H+ + Propionyl-CoA ⇌ CoA + Propionyl phosphate  (cytosol)
   Genes: peg.909
Subsystem: Propanediol utilization

1. L-arogenate:NAD+ oxidoreductase, EC 1.3.1.43
   NAD + Pretyrosine → NADH + CO2 + L-Tyrosine  (cytosol)
   Genes: peg.1314
2. L-arogenate:NAD+ oxidoreductase, EC 1.3.1.43
   NADP + Pretyrosine → NADPH + CO2 + L-Tyrosine  (cytosol)
   Genes: peg.1314
Subsystem: Phenylalanine and Tyrosine Branches from Chorismate

1. Uracil hydro-lyase (adding D-ribose 5-phosphate), EC 4.2.1.70
   Uracil + ribose-5-phosphate ⇌ H2O + Pseudouridine 5'-phosphate  (cytosol)
   Genes: (peg.1110 and peg.121 and peg.685) or (peg.1528 and peg.1537)
Subsystem: tRNA processing

1. L-Glutamate:tRNA(Glu) ligase (AMP-forming), EC 6.1.1.17
   ATP + L-Glutamate + H+ + tRNA-Glu → PPi + AMP + L-Glutamyl-tRNA-Glu  (cytosol)
   Genes: peg.433
Subsystem: Glu-tRNA(Gln) transamidation

1. Ferredoxin:NADP+ oxidoreductase, EC 1.18.1.2
   NADP + H+ + Reducedferredoxin ⇌ NADPH + Oxidizedferredoxin  (cytosol)
   Genes: peg.507
Subsystem: Inorganic Sulfur Assimilation

1. 6-Phospho-D-glucono-1,5-lactone lactonohydrolase, EC 3.1.1.31
   H2O + 6-phospho-D-glucono-1-5-lactone ⇌ H+ + 6-Phospho-D-gluconate  (cytosol)
   Genes: peg.412
Subsystem: Entner-Doudoroff Pathway

1. Chorismate pyruvatemutase, EC 5.4.99.5
   Chorismate → Prephenate  (cytosol)
   Genes: peg.366
Subsystem: Chorismate Synthesis

1. GTP 7,8-8,9-dihydrolase, EC 3.5.4.16
   H2O + GTP → Formate + H+ + 7,8-Dihydroneopterin 3'-triphosphate  (cytosol)
   Genes: peg.1601
Subsystem: tRNA modification Archaea Henri

1. Biotin:CoA ligase (AMP-forming), EC 6.2.1.11
   PPi + Biotinyl-5-AMP → ATP + H+ + BIOT  (cytosol)
   Genes: peg.1456
Subsystem: Biotin biosynthesis

1. Deoxyribokinase, EC 2.7.1.15
   ADP + deoxyribose-5-phosphate ⇌ ATP + Thyminose  (cytosol)
   Genes: (peg.1359) or (peg.1686)
Subsystem: Deoxyribose and Deoxynucleoside Catabolism